# Cardiolipin Biosynthesis CL(18:0/20:2(11Z,14Z)/16:0/18:2(9Z,12Z)) (SMP0213000)

Organism: Homo sapiens
Category: Metabolite Pathway / Metabolic

## Summary
Cardiolipin (CL) is an important component of the inner mitochondrial membrane where it constitutes about 20% of the total lipid composition. It is essential for the optimal function of numerous enzymes that are involved in mitochondrial energy metabolism (Wikipedia). Cardiolipin biosynthesis occurs mainly in the mitochondria, but there also exists an alternative synthesis route for CDP-diacylglycerol that takes place in the endoplasmic reticulum. This second route may supplement this pathway. All membrane-localized enzymes are coloured dark green in the image. First, dihydroxyacetone phosphate (or glycerone phosphate) from glycolysis is used by the cytosolic enzyme glycerol-3-phosphate dehydrogenase [NAD(+)] to synthesize sn-glycerol 3-phosphate. Second, the mitochondrial outer membrane enzyme glycerol-3-phosphate acyltransferase esterifies an acyl-group to the sn-1 position of sn-glycerol 3-phosphate to form 1-acyl-sn-glycerol 3-phosphate (lysophosphatidic acid or LPA). Third, the enzyme 1-acyl-sn-glycerol-3-phosphate acyltransferase converts LPA into phosphatidic acid (PA or 1,2-diacyl-sn-glycerol 3-phosphate) by esterifying an acyl-group to the sn-2 position of the glycerol backbone. PA is then transferred to the inner mitochondrial membrane to continue cardiolipin synthesis. Fourth, magnesium-dependent phosphatidate cytidylyltransferase catalyzes the conversion of PA into CDP-diacylglycerol. Fifth, CDP-diacylglycerol--glycerol-3-phosphate 3-phosphatidyltransferase synthesizes phosphatidylglycerophosphate (PGP). Sixth, phosphatidylglycerophosphatase and protein-tyrosine phosphatase dephosphorylates PGP to form phosphatidylglycerol (PG). Last, cardiolipin synthase catalyzes the synthesis of cardiolipin by transferring a phosphatidyl group from a second CDP-diacylglycerol to PG. It requires a divalent metal cation cofactor.

## Proteins
Glycerol-3-phosphate dehydrogenase [NAD(+)], cytoplasmic (GPD1, P21695); 1-Acyl-sn-glycerol-3-phosphate acyltransferase epsilon (AGPAT5, Q9NUQ2); Phosphatidate cytidylyltransferase 2 (CDS2, O95674); CDP-diacylglycerol--glycerol-3-phosphate 3-phosphatidyltransferase, mitochondrial (PGS1, Q32NB8); Phosphatidylglycerophosphatase and protein-tyrosine phosphatase 1 (PTPMT1, Q8WUK0); Cardiolipin synthase (CRLS1, Q9UJA2); Glycerol-3-phosphate acyltransferase

## Genes in the diagram
GPAM

## Metabolites
CDP-DG(16:0/18:2(9Z,12Z)); Coenzyme A; Cytidine monophosphate; Cytidine triphosphate; Dihydroxyacetone phosphate; Eicosadienoyl-CoA; Glycerol 3-phosphate; Heptadecanoyl-CoA; Hydrogen Ion; LysoPA(18:0/0:0); NAD; NADH; PA(18:0/20:2(11Z,14Z)); PG(16:0/16:0); Phosphate; Pyrophosphate; Water

## Reactions among these elements
1. Dihydroxyacetone phosphate + NADH => Glycerol 3-phosphate + NAD; enzyme: Glycerol-3-phosphate dehydrogenase [NAD(+)], cytoplasmic (GPD1)
2. LysoPA(18:0/0:0) + Eicosadienoyl-CoA => Coenzyme A + PA(18:0/20:2(11Z,14Z)); enzyme: 1-Acyl-sn-glycerol-3-phosphate acyltransferase epsilon

## References
PMID 16678169, PMID 21173190, PMID 22409430, PMID 18238778, PMID 16460752, PMID 24549054, PMID 7772607, PMID 14702039, PMID 17974005